Cardiolipin Biosynthesis CL(i-12:0/i-13:0/i-20:0/a-13:0)[rac] (SMP0557781)

Organism: Bos taurus
Category: Metabolite Pathway / Metabolic
Propagated by homology from SMP0382414

Summary:
Cardiolipin (CL) is an important component of the inner mitochondrial membrane where it constitutes about 20% of the total lipid composition. It is essential for the optimal function of numerous enzymes that are involved in mitochondrial energy metabolism (Wikipedia). Cardiolipin biosynthesis occurs mainly in the mitochondria, but there also exists an alternative synthesis route for CDP-diacylglycerol that takes place in the endoplasmic reticulum. This second route may supplement this pathway. All membrane-localized enzymes are coloured dark green in the image. First, dihydroxyacetone phosphate (or glycerone phosphate) from glycolysis is used by the cytosolic enzyme glycerol-3-phosphate dehydrogenase [NAD(+)] to synthesize sn-glycerol 3-phosphate. Second, the mitochondrial outer membrane enzyme glycerol-3-phosphate acyltransferase esterifies an acyl-group to the sn-1 position of sn-glycerol 3-phosphate to form 1-acyl-sn-glycerol 3-phosphate (lysophosphatidic acid or LPA). Third, the enzyme 1-acyl-sn-glycerol-3-phosphate acyltransferase converts LPA into phosphatidic acid (PA or 1,2-diacyl-sn-glycerol 3-phosphate) by esterifying an acyl-group to the sn-2 position of the glycerol backbone. PA is then transferred to the inner mitochondrial membrane to continue cardiolipin synthesis. Fourth, magnesium-dependent phosphatidate cytidylyltransferase catalyzes the conversion of PA into CDP-diacylglycerol. Fifth, CDP-diacylglycerol--glycerol-3-phosphate 3-phosphatidyltransferase synthesizes phosphatidylglycerophosphate (PGP). Sixth, phosphatidylglycerophosphatase and protein-tyrosine phosphatase dephosphorylates PGP to form phosphatidylglycerol (PG). Last, cardiolipin synthase catalyzes the synthesis of cardiolipin by transferring a phosphatidyl group from a second CDP-diacylglycerol to PG. It requires a divalent metal cation cofactor.

Proteins:
Glycerol-3-phosphate dehydrogenase [NAD(+)], cytoplasmic (GPD1, Q5EA88); Glycerol-3-phosphate dehydrogenase [NAD(+)], cytoplasmic (GPD1, Q2HJE6); Phosphatidate cytidylyltransferase 2 (CDS2, A0JNC1); CDP-diacylglycerol--glycerol-3-phosphate 3-phosphatidyltransferase, mitochondrial (PGS1, Q2KJ28); Glycerol-3-phosphate acyltransferase; 1-Acyl-sn-glycerol-3-phosphate acyltransferase epsilon; Phosphatidylglycerophosphatase and protein-tyrosine phosphatase 1; Cardiolipin synthase

Genes in the diagram:
GPAM, AGPAT4, PTPMT1, CRLS1

Metabolites:
CDP-DG(i-12:0/i-13:0); CDP-DG(i-20:0/a-13:0); Coenzyme A; Cytidine monophosphate; Cytidine triphosphate; Dihydroxyacetone phosphate; Glycerol 3-phosphate; Hydrogen Ion; Isododecanoyl-CoA; Isotridecanoyl-CoA; LysoPA(i-12:0/0:0); NAD; NADH; PA(i-12:0/i-13:0); PG(16:0/16:0); PGP(i-12:0/i-13:0); Phosphate; Pyrophosphate; Water

Reactions among these elements:
1. Dihydroxyacetone phosphate + NADH => Glycerol 3-phosphate + NAD; catalysed by Glycerol-3-phosphate dehydrogenase [NAD(+)], cytoplasmic (GPD1)
2. Isododecanoyl-CoA + Glycerol 3-phosphate => Coenzyme A + LysoPA(i-12:0/0:0); catalysed by Glycerol-3-phosphate acyltransferase
3. LysoPA(i-12:0/0:0) + Isotridecanoyl-CoA => PA(i-12:0/i-13:0) + Coenzyme A; catalysed by 1-Acyl-sn-glycerol-3-phosphate acyltransferase epsilon
4. Cytidine triphosphate + PA(i-12:0/i-13:0) => Pyrophosphate + CDP-DG(i-12:0/i-13:0); catalysed by Phosphatidate cytidylyltransferase 2
5. CDP-DG(i-12:0/i-13:0) + Glycerol 3-phosphate => PGP(i-12:0/i-13:0) + Cytidine monophosphate; catalysed by CDP-diacylglycerol--glycerol-3-phosphate 3-phosphatidyltransferase, mitochondrial

References:
PMID 16305752, PMID 16276094, PMID 19393038